KBase model GCF_000819445.1: Nitrogen metabolism
Organism: Corynebacterium humireducens NBRC 106098 = DSM 45392
3 reactions and 3 genes.
The model file names no subsystems; reactions are grouped by the subsystem or pathway that their identifiers have in BiGG, VMH, KEGG or MetaCyc, so a group may be only a fragment of its pathway.

1. carbonate hydro-lyase (carbon-dioxide-forming), EC 4.2.1.1
   H+ + H2CO3 ⇌ H2O + CO2  (cytosol)
   Genes: B842_RS11350

2. nitric oxide, NAD(P)H2:oxygen oxidoreductase, EC 1.14.12.17
   NADH + 2 O2 + 2 NO ⇌ NAD + H+ + 2 Nitrate  (cytosol)
   Genes: B842_RS11865 and B842_RS11415

3. nitric oxide, NADPH2:oxygen oxidoreductase, EC 1.14.12.17
   NADPH + 2 O2 + 2 NO ⇌ NADP + H+ + 2 Nitrate  (cytosol)
   Genes: B842_RS11865 and B842_RS11415